One subsystem of Treponema_bryantii_NK4A124_[TrebryNK4A124_FD] (thh32/MiMiC2), a genome-scale metabolic model of Treponema bryantii NK4A124: 23 reactions and 5 genes.

1. 3-methyl-2-oxobutanoate:NAD+ oxidoreductase (CoA-mehtylpropanoylating), EC 1.2.1.25
   NAD + CoA + 3-Methyl-2-oxobutanoate → CO2 + NADH + Isobutyryl-CoA  (cytosol)
   Genes: scaffold00009_150647_149601
   KEGG R01210; MetaNetX MNXR102173

2. 4-methyl-2-oxopentanoate:NAD+ oxidoreductase (CoA-mehtylpropanoylating), EC 1.2.1.25
   NAD + CoA + 4MOP → CO2 + NADH + Isovaleryl-CoA  (cytosol)
   Genes: scaffold00009_150647_149601
   KEGG R01651; MetaNetX MNXR102172

3. (S)-3-methyl-2-oxopentanoate:NAD+ 2-oxidoreductase (CoA-methylbutanoylating), EC 1.2.1.25
   NAD + CoA + 3MOP → CO2 + NADH + 2-Methylbutyryl-CoA  (cytosol)
   Genes: scaffold00009_150647_149601
   MetaNetX MNXR102174

4. (3R)-3-Hydroxypalmitoyl-[acyl-carrier-protein]:NADP+ oxidoreductase, EC 1.1.1.100
   NADP + R-3-hydroxypalmitoyl-acyl-carrierprotein- ⇌ H+ + NADPH + 3-oxohexadecanoyl-acp  (cytosol)
   Genes: scaffold00007_168353_167583
   KEGG R04543; MetaNetX MNXR94946

5. (3R)-3-Hydroxyhexanoyl-[acyl-carrier-protein]:NADP+ oxidoreductase, EC 1.1.1.100
   NADP + D-3-Hydroxyhexanoyl-[acp] ⇌ H+ + NADPH + 3-Oxohexanoyl-[acp]  (cytosol)
   Genes: scaffold00007_168353_167583
   KEGG R04953; MetaNetX MNXR94952

6. (3R)-3-Hydroxybutanoyl-[acyl-carrier protein]:NADP+ oxidoreductase, EC 1.1.1.100
   NADP + (R)-3-Hydroxybutanoyl-[acyl-carrier protein] ⇌ H+ + NADPH + Acetoacetyl-ACP  (cytosol)
   Genes: scaffold00007_168353_167583
   KEGG R04533; MetaNetX MNXR94951

7. (3R)-3-Hydroxydodecanoyl-[acyl-carrier-protein]:NADP+ oxidoreductase, EC 1.1.1.100
   NADP + D-3-Hydroxydodecanoyl-[acp] ⇌ H+ + NADPH + 3-oxododecanoyl-acp  (cytosol)
   Genes: scaffold00007_168353_167583
   KEGG R04964; MetaNetX MNXR94942

8. (3R)-3-Hydroxyoctanoyl-[acyl-carrier-protein]:NADP+ oxidoreductase, EC 1.1.1.100
   NADP + (R)-3-Hydroxyoctanoyl-[acyl-carrier protein] ⇌ H+ + NADPH + 3-oxooctanoyl-acp  (cytosol)
   Genes: scaffold00007_168353_167583
   KEGG R04536; MetaNetX MNXR94953

9. (3R)-3-Hydroxytetradecanoyl-[acyl-carrier-protein]:NADP+ oxidoreductase, EC 1.1.1.100
   NADP + HMA ⇌ H+ + NADPH + 3-oxotetradecanoyl-acp  (cytosol)
   Genes: scaffold00007_168353_167583
   KEGG R04566; MetaNetX MNXR94944

10. Octanoyl-[acyl-carrier protein]:malonyl-[acyl-carrier-protein] C-acyltransferase (decarboxylating), EC 2.3.1.179, 2.3.1.41
   H+ + Octanoyl-ACP + Malonyl-acyl-carrierprotein- → CO2 + 3-oxodecanoyl-acp + ACP  (cytosol)
   Genes: scaffold00002_371458_372717 or scaffold00010_36186_34948 or scaffold00018_9878_8634
   KEGG R04960; MetaNetX MNXR109251

11. (3R)-3-Hydroxydecanoyl-[acyl-carrier-protein]:NADP+ oxidoreductase, EC 1.1.1.100
   H+ + NADPH + 3-oxodecanoyl-acp → NADP + (R)-3-Hydroxydecanoyl-[acyl-carrier protein]  (cytosol)
   Genes: scaffold00007_168353_167583
   KEGG R04534; MetaNetX MNXR94941

12. 3-oxoacyl-[acyl-carrier-protein] synthase III, beta-ketoacyl-ACP synthase III / 3-ketoacyl-acyl carrier protein synthase III (KAS III), EC 2.3.1.179
   Acetyl-CoA + ACP ⇌ CoA + Acetyl-ACP  (cytosol)
   Genes: scaffold00002_371458_372717 or scaffold00010_36186_34948 or scaffold00018_9878_8634

13. Acyl-[acyl-carrier-protein]:malonyl-[acyl-carrier-protein] C-acyltransferase (decarboxylating), EC 2.3.1.179, 2.3.1.41
   H+ + Malonyl-acyl-carrierprotein- + Acetyl-ACP → CO2 + Acetoacetyl-ACP + ACP  (cytosol)
   Genes: scaffold00002_371458_372717 or scaffold00010_36186_34948 or scaffold00018_9878_8634
   KEGG R04355; MetaNetX MNXR100912

14. Tetradecanoyl-[acyl-carrier protein]:malonyl-[acyl-carrier-protein] C-acyltransferase (decarboxylating), EC 2.3.1.179, 2.3.1.41
   H+ + Malonyl-acyl-carrierprotein- + Myristoyl-ACP → CO2 + 3-oxohexadecanoyl-acp + ACP  (cytosol)
   Genes: scaffold00002_371458_372717 or scaffold00010_36186_34948 or scaffold00018_9878_8634
   KEGG R04968; MetaNetX MNXR109257

15. dodecanoyl-[acyl-carrier-protein]:malonyl-[acyl-carrier-protein] C-acyltransferase (decarboxylating), EC 2.3.1.179, 2.3.1.41
   H+ + Malonyl-acyl-carrierprotein- + Dodecanoyl-ACP → CO2 + 3-oxotetradecanoyl-acp + ACP  (cytosol)
   Genes: scaffold00002_371458_372717 or scaffold00010_36186_34948 or scaffold00018_9878_8634
   KEGG R04726; MetaNetX MNXR109082

16. butyryl-[acyl-carrier protein]:malonyl-[acyl-carrier-protein] C-acyltransferase (decarboxylating), EC 2.3.1.179, 2.3.1.41
   H+ + Malonyl-acyl-carrierprotein- + Butyryl-ACP → CO2 + 3-Oxohexanoyl-[acp] + ACP  (cytosol)
   Genes: scaffold00002_371458_372717 or scaffold00010_36186_34948 or scaffold00018_9878_8634
   KEGG R04952; MetaNetX MNXR109245

17. Decanoyl-[acyl-carrier protein]:malonyl-[acyl-carrier-protein] C-acyltransferase (decarboxylating), EC 2.3.1.179, 2.3.1.41
   H+ + Malonyl-acyl-carrierprotein- + Decanoyl-ACP → CO2 + 3-oxododecanoyl-acp + ACP  (cytosol)
   Genes: scaffold00002_371458_372717 or scaffold00010_36186_34948 or scaffold00018_9878_8634
   KEGG R04963; MetaNetX MNXR109254

18. hexanoyl-[acyl-carrier protein]:malonyl-[acyl-carrier-protein] C-acyltransferase (decarboxylating), EC 2.3.1.179, 2.3.1.41
   H+ + Malonyl-acyl-carrierprotein- + Hexanoyl-ACP → CO2 + 3-oxooctanoyl-acp + ACP  (cytosol)
   Genes: scaffold00002_371458_372717 or scaffold00010_36186_34948 or scaffold00018_9878_8634
   KEGG R04957; MetaNetX MNXR109248

19. 3-oxoacyl-[acyl-carrier-protein] reductase (n-C12:1), EC 1.1.1.100
   H+ + NADPH + 3-oxo-cis-dodec-5-enoyl-[acyl-carrier protein] ⇌ NADP + (R)-3-hydroxy-cis-dodec-5-enoyl-[acyl-carrier protein]  (cytosol)
   Genes: scaffold00007_168353_167583

20. 3-oxoacyl-[acyl-carrier-protein] reductase (n-C14:1), EC 1.1.1.100
   H+ + NADPH + 3-oxo-cis-myristol-7-eoyl-[acyl-carrier protein] ⇌ NADP + (R)-3-hydroxy-cis-myristol-7-eoyl-[acyl-carrier protein]  (cytosol)
   Genes: scaffold00007_168353_167583

21. 3-oxoacyl-[acyl-carrier-protein] reductase (n-C16:1), EC 1.1.1.100
   H+ + NADPH + 3-oxo-cis-palm-9-eoyl-[acyl-carrier protein] ⇌ NADP + (R)-3-hydroxy-cis-palm-9-eoyl-[acyl-carrier protein]  (cytosol)
   Genes: scaffold00007_168353_167583

22. 3-oxoacyl-[acyl-carrier-protein] reductase (n-C18:0), EC 1.1.1.100
   H+ + NADPH + 3-Oxooctadecanoyl-[acyl-carrier protein] ⇌ NADP + R-3-Hydroxyoctadecanoyl-acyl-carrierprotein-  (cytosol)
   Genes: scaffold00007_168353_167583

23. 3-oxoacyl-[acyl-carrier-protein] reductase (n-C18:1), EC 1.1.1.100
   H+ + NADPH + 3-oxo-cis-vacc-11-enoyl-[acyl-carrier protein] ⇌ NADP + (R)-3-hydroxy-cis-vacc-11-enoyl-[acyl-carrier protein]  (cytosol)
   Genes: scaffold00007_168353_167583

Subsystem: anteiso-branched-chain fatty acid biosynthesis